AGORA2 uncultured Blautia sp ERR1022472: Tryptophan metabolism
Organism: uncultured Blautia sp ERR1022472
8 reactions and 7 genes.

1. anthranilate synthase, EC 4.1.3.27
   chorismate + L-glutamine -> anthranilate + L-glutamate + H+ + Pyruvate  (cytosol)
   Genes: uncultured_Blautia_sp_ERR1022472.RAST.CDS.1420 and uncultured_Blautia_sp_ERR1022472.RAST.CDS.1421

2. anthranilate phosphoribosyltransferase, EC 2.4.2.18
   anthranilate + 5-Phospho-alpha-D-ribose 1-diphosphate -> Diphosphate + N-(5-Phospho-D-ribosyl)anthranilate  (cytosol)
   Genes: uncultured_Blautia_sp_ERR1022472.RAST.CDS.1422

3. phosphoribosylanthranilate isomerase, EC 5.3.1.24
   N-(5-Phospho-D-ribosyl)anthranilate <-> 1-(2-Carboxyphenylamino)-1-deoxy-D-ribulose 5-phosphate  (cytosol)
   Genes: uncultured_Blautia_sp_ERR1022472.RAST.CDS.1424

4. indole-3-glycerol-phosphate synthase, EC 4.1.1.48
   1-(2-Carboxyphenylamino)-1-deoxy-D-ribulose 5-phosphate + H+ -> C-(3-Indolyl)-glycerol 3-phosphate + CO2 + H2O  (cytosol)
   Genes: uncultured_Blautia_sp_ERR1022472.RAST.CDS.1423

5. tryptophan synthase (indoleglycerol phosphate), EC 4.2.1.20
   C-(3-Indolyl)-glycerol 3-phosphate + L-serine -> Glyceraldehyde 3-phosphate + H2O + L-tryptophan  (cytosol)
   Genes: uncultured_Blautia_sp_ERR1022472.RAST.CDS.1425 and uncultured_Blautia_sp_ERR1022472.RAST.CDS.1426

6. (1S,2R)-1-C-(indol-3-yl)glycerol 3-phosphate, EC 4.2.1.20
   C-(3-Indolyl)-glycerol 3-phosphate <-> Glyceraldehyde 3-phosphate + Indole  (cytosol)
   Genes: uncultured_Blautia_sp_ERR1022472.RAST.CDS.1426 and uncultured_Blautia_sp_ERR1022472.RAST.CDS.1425

7. tryptophan synthase (indole), EC 4.2.1.122, 4.2.1.20
   Indole + L-serine -> H2O + L-tryptophan  (cytosol)
   Genes: uncultured_Blautia_sp_ERR1022472.RAST.CDS.1425 and uncultured_Blautia_sp_ERR1022472.RAST.CDS.1426

8. anthranilate synthase 2, EC 4.1.3.27
   chorismate + Ammonium -> anthranilate + H2O + H+ + Pyruvate  (cytosol)
   Genes: uncultured_Blautia_sp_ERR1022472.RAST.CDS.1420 and uncultured_Blautia_sp_ERR1022472.RAST.CDS.1421

Genes: uncultured_Blautia_sp_ERR1022472.RAST.CDS.1422, uncultured_Blautia_sp_ERR1022472.RAST.CDS.1420, uncultured_Blautia_sp_ERR1022472.RAST.CDS.1421, uncultured_Blautia_sp_ERR1022472.RAST.CDS.1423, uncultured_Blautia_sp_ERR1022472.RAST.CDS.1424, uncultured_Blautia_sp_ERR1022472.RAST.CDS.1425, uncultured_Blautia_sp_ERR1022472.RAST.CDS.1426